Galactose metabolism in Staphylococcus aureus M1510
Subsystem of AGORA2 Staphylococcus aureus M1510, a genome-scale metabolic model of Staphylococcus aureus M1510, version 2.01. It holds 9 reactions and 6 genes.

reaction | equation | compartment | EC | gene rule | PMID
6-phospho-beta-galactosidase | H2O + Lactose 6-phosphate <-> 6-Phospho-D-galactose + D-glucose | cytosol | 3.2.1.85 | - | -
6-phospho-beta-galactosidase | H2O + Lactose 6-phosphate <-> 6-Phospho-D-galactose + beta D-glucose | cytosol | 3.2.1.85 | WWS_RS15125 | -
galactose-6-phosphate isomerase | 6-Phospho-D-galactose <-> D-Tagatose 6-phosphate | cytosol | 5.3.1.26 | - | -
Galactitol-1-phosphate dehydrogenase | Galactitol 1-phosphate + NAD+ <-> H+ + NADH + D-Tagatose 6-phosphate | cytosol | 1.1.1.251 | WWS_RS05130 | -
Galactokinase | ATP + D-Galactose -> ADP + D-galactopyranose 1-phosphate + H+ | cytosol | 2.7.1.6 | - | -
UDPglucose-Hexose-1-Phosphate Uridylyltransferase | D-galactopyranose 1-phosphate + UDPglucose <-> D-Glucose 1-phosphate + UDP-D-galactose(2-) | cytosol | 2.7.7.12 | - | -
UTP-Glucose-1-Phosphate Uridylyltransferase | D-Glucose 1-phosphate + H+ + UTP <-> Diphosphate + UDPglucose | cytosol | 2.7.7.9 | WWS_RS16610 | -
UDPglucose 4-Epimerase | UDPglucose <-> UDP-D-galactose(2-) | cytosol | 5.1.3.2 | WWS_RS04705 or WWS_RS04530 | -
Tagatose-bisphosphate aldolase | D-Tagatose 1,6-biphosphate <-> Dihydroxyacetone phosphate + Glyceraldehyde 3-phosphate | cytosol | 4.1.2.40 | WWS_RS15140 | -